One subsystem of Path2Models BMID000000140617, a genome-scale metabolic model of Mycoplasma bovis (strain Hubei-1): 2 reactions and 1 gene.
The model assigns no subsystems; reactions are grouped by the KEGG pathway of their KEGG reaction, so a group may be only a fragment of its pathway. Arrows are two-way because the pipeline did not curate directions.

1. retinol:NAD+ oxidoreductase, EC 1.1.1.1, 1.1.1.105
   H(+) + NADH(2-) + retinal <-> all-trans-retinol + NAD(+)  (intracellular)
   Genes: MMB_0315

2. retinol: NADP+ oxidoreductase, EC 1.1.1.-, 1.1.1.105, 1.1.1.300
   H(+) + retinal + NADPH <-> all-trans-retinol + NADP(+)  (intracellular)
   Genes: MMB_0315

Subsystem: Retinol metabolism